AGORA2 Bacteroides sp 20 3: Vitamin B12 metabolism
Organism: Bacteroides sp 20 3
25 reactions and 20 genes.

- ATP + Cobinamide + H+ <-> Adenosyl cobinamide + triphosphate(5-) in the cytosol. Cobinamide adenyltransferase (EC 2.5.1.17), encoded by 469591.4.peg.185 or 469591.4.peg.2531. MetaNetX MNXR81868.
- Adenosyl cobinamide + ATP -> Adenosyl cobinamide phosphate + ADP + H+ in the cytosol. Adenosyl cobinamide kinase (EC 2.7.1.156), encoded by 469591.4.peg.1350. MetaNetX MNXR81559.
- Adenosyl cobinamide phosphate + GTP + H+ -> Adenosine-GDP-cobinamide + Diphosphate in the cytosol. Adenosyl cobinamide phosphate guanyltransferase (EC 2.7.1.156), encoded by 469591.4.1350_35.peg. MetaNetX MNXR356.
- Adenosine-GDP-cobinamide + N1-(alpha-D-ribosyl)-5,6-dimethylbenzimidazole -> Adenosylcobalamin + GMP + H+ in the cytosol. Adenosylcobalamin 5-phosphate synthase (EC 3.1.3.73), encoded by 469591.4.1348_37.peg. MetaNetX MNXR81563.
- ATP + Cob(I)alamin + H+ <-> Adenosylcobalamin + triphosphate(5-) in the cytosol. cob(I)alamin adenosyltransferase (EC 2.5.1.17), encoded by 469591.4.peg.185 or 469591.4.peg.2531. MetaNetX MNXR81874.
- Adenosyl cobinamide + GTP -> Adenosyl cobinamide phosphate + GDP + H+ in the cytosol. Adenosyl cobinamide kinase (GTP) (EC 2.7.1.156), encoded by 469591.4.peg.1350. MetaNetX MNXR85460.
- S-Adenosyl-L-methionine + cobalt-precorrin 3 -> S-Adenosyl-L-homocysteine + cobalt-precorrin 4 in the cytosol. precorrin-3B C17-methyltransferase (EC 2.1.1.131), encoded by 469591.4.2688_9_24.peg or 469591.4.2690_7.peg. MetaNetX MNXR68567.
- S-Adenosyl-L-methionine + cobalt-precorrin 5 + H2O -> Acetaldehyde + S-Adenosyl-L-homocysteine + cobalt-precorrin 6 + H+ in the cytosol. precorrin-5 C1-methyltransferase (EC 2.1.1.-), encoded by 469591.4.peg.2691. MetaNetX MNXR68569.
- cobalt-precorrin 6 + H+ + NADPH -> cobalt-dihydro-precorrin 6 + NADP+ in the cytosol. precorrin-6A reductase (EC 1.3.1.54), encoded by 469591.4.2691_15_13.peg. MetaNetX MNXR82030.
- 2 S-Adenosyl-L-methionine + cobalt-dihydro-precorrin 6 -> 2 S-Adenosyl-L-homocysteine + CO2 + cobalt-precorrin 8 + H+ in the cytosol. precorrin-6Y C5,15-methyltransferase (decarboxylating) (EC 2.1.1.132), encoded by 469591.4.2689_21_17.peg. MetaNetX MNXR71639.
- cobalt-precorrin 8 <-> Cobyrinate in the cytosol. precorrin-8X methylmutase (EC 5.4.1.2), encoded by 469591.4.2688_9_24.peg. MetaNetX MNXR82041.
- 2 ATP + Cobyrinate + 2 L-glutamine + H2O -> 2 ADP + Cob(II)yrinate a,c diamide + 2 L-glutamate + H+ + Diphosphate in the cytosol. Cob(II)yrinate a,c-diamide synthase (glutamine-hydrolysing) (EC 6.3.1.-), encoded by 469591.4.2982_27.peg. MetaNetX MNXR82083.
- S-Adenosyl-L-methionine + Cobalt-precorrin-5b -> S-Adenosyl-L-homocysteine + cobalt-precorrin 6 in the cytosol. Precorrin-5 C1-methyltransferase, step 2, encoded by 469591.4.2691_15_13.peg. MetaNetX MNXR71638.
- ATP + Cob(I)yrinate a,c diamide + H+ -> Adenosyl cobyrinate diamide + triphosphate(5-) in the cytosol. cob(I)yrinic acid a,c-diamide adenosyltransferase (EC 2.5.1.17), encoded by 469591.4.185_31.peg or 469591.4.2531_31.peg. MetaNetX MNXR82082.
- S-Adenosyl-L-methionine + Precorrin 3B -> S-Adenosyl-L-homocysteine + 3 H+ + Precorrin 4 in the cytosol. precorrin-3B C17-methyltransferase (EC 2.1.1.131), encoded by 469591.4.2688_9_24.peg or 469591.4.2690_7.peg. MetaNetX MNXR4114.
- S-Adenosyl-L-methionine + Precorrin 4 -> S-Adenosyl-L-homocysteine + H+ + Precorrin 5 in the cytosol. precorrin-4 C11-methyltransferase (EC 2.1.1.133), encoded by 469591.4.2690_7.peg. MetaNetX MNXR4113.
- S-Adenosyl-L-methionine + dihydrosirohydrochlorin -> S-Adenosyl-L-homocysteine + H+ + Precorrin 3 A in the cytosol. precorrin-2 C20-methyltransferase (EC 2.1.1.130), encoded by 469591.4.2828.peg. MetaNetX MNXR4115.
- H+ + NADPH + Precorrin 6A -> NADP+ + Precorrin 6B in the cytosol. precorrin-6A reductase (EC 1.3.1.54), encoded by 469591.4.2691_15_13.peg. MetaNetX MNXR83575.
- 2 S-Adenosyl-L-methionine + Precorrin 6B -> 2 S-Adenosyl-L-homocysteine + CO2 + 2 H+ + Precorrin 8 in the cytosol. precorrin-6Y C5,15-methyltransferase (decarboxylating) (EC 2.1.1.132), encoded by 469591.4.2689_21_17.peg. MetaNetX MNXR82040.
- H+ + Precorrin 8 -> Hydrogenobyrinate in the cytosol. precorrin-8X methylmutase (EC 5.4.1.2), encoded by 469591.4.2688_9_24.peg. MetaNetX MNXR83577.
- 2 ATP + 2 L-glutamine + H2O + Hydrogenobyrinate -> 2 ADP + 2 L-glutamate + H+ + Hydrogenobyrinate a,c diamide + Diphosphate in the cytosol. Hydrogenobyrinate  <=> Hydrogenobyrinate a,c diamide (EC 6.3.5.9, 6.3.5.11), encoded by 469591.4.2982_27.peg. MetaNetX MNXR69835.
- N1-(5-Phospho-alpha-D-ribosyl)-5,6-dimethylbenzimidazole + H2O -> phosphate + N1-(alpha-D-ribosyl)-5,6-dimethylbenzimidazole in the cytosol. alpha-ribazole 5-phosphate phosphatase (EC 3.1.3.-), encoded by 469591.4.peg.1347. MetaNetX MNXR4671.
- Co2+ + sirohydrochlorin -> cobalt-precorrin 2 + H+ in the cytosol. sirohydrochlorin cobaltochelatase, irreversible (EC 4.99.1.3), encoded by 469591.4.2685_3.peg or 469591.4.435_3.peg or 469591.4.436_4.peg. MetaNetX MNXR85382.
- H+ + L-Threonine O-3-phosphate -> D-1-Aminopropan-2-ol O-phosphate + CO2 in the cytosol. threonine-phosphate decarboxylase (EC 4.1.1.81), encoded by 469591.4.4442.peg. MetaNetX MNXR5061.
- adenosyl-cobyric acid + D-1-Aminopropan-2-ol O-phosphate + ATP -> Adenosyl cobinamide phosphate + ADP + H+ + phosphate in the cytosol. adenosylcobinamide-phosphate synthase (EC 6.3.1.10), encoded by 469591.4.1352_33.peg. MetaNetX MNXR469.